combined_model (LewisLabUCSD/celegans_reconciliation): N-Glycan biosynthesis
Organism: an organism or community that the file does not name
33 reactions and 36 genes.

- L-Asparagine → protein-linked asparagine residue (N-glycosylation site) in the cytosol. synthesis of peptide with asparagine, encoded by NA.
- (alpha-D-Glucosyl)3-(alpha-D-mannosyl)8-beta-D-mannosyl-diacetylchitobiosyldiphosphodolichol + protein-linked asparagine residue (N-glycosylation site) → H+ + dolichyl diphosphate + (alpha-D-Glucosyl)3-(alpha-D-mannosyl)8-beta-D-mannosyl-diacetylchitobiosyl-L-asparagine (protein) in the cytosol. dolichyl-diphosphooligosaccharide-protein glycotransferase, encoded by stt-3.
- Phosphate + dolichyl diphosphate ⇌ Diphosphate + Dolichol phosphate in the cytosol. Dolichyl-diphosphate:polyphosphate phosphotransferase, encoded by unknown gene.
- Dolichol phosphate + UDP-N-acetyl-D-glucosamine ⇌ UMP + N-Acetyl-D-glucosaminyldiphosphodolichol in the cytosol. UDP-N-acetyl-D-glucosamine:dolichyl-phosphate N-acetyl-D-glucosamine phosphotransferase, encoded by T08D2.2 or Y60A3A.14.
- UDP-N-acetyl-D-glucosamine + N-Acetyl-D-glucosaminyldiphosphodolichol → H+ + UDP + N,N-Diacetylchitobiosyldiphosphodolichol in the cytosol. UDP-GlcNAc:dolichyl-pyrophosphoryl-GlcNAc GlcNAc transferase, encoded by hpo-16 or hpo-17.
- N,N-Diacetylchitobiosyldiphosphodolichol + GDP-D-mannose → H+ + GDP + beta-D-Mannosyldiacetylchitobiosyldiphosphodolichol in the cytosol. chitobiosyldiphosphodolichol beta-mannosyltransferase, encoded by T26A5.4.
- GDP-D-mannose + beta-D-Mannosyldiacetylchitobiosyldiphosphodolichol → H+ + GDP + alpha-D-mannosyl-beta-D-mannosyl-diacylchitobiosyldiphosphodolichol in the cytosol. GDP-mannose:glycolipid 3-alpha-D-mannosyltransferase, encoded by F09E5.2.
- GDP-D-mannose + alpha-D-mannosyl-beta-D-mannosyl-diacylchitobiosyldiphosphodolichol → H+ + GDP + (alpha-D-mannosyl)2-beta-D-mannosyl-diacetylchitobiosyldiphosphodolichol in the cytosol. GDP-D-mannose:D-Man-alpha-(1->3)-D-Man-beta-(1->4)-D-GlcNAc-beta-(1->4)-D-GlcNAc-diphosphodolichol alpha-6-mannosyltransferase, encoded by F09E5.2.
- 2 GDP-D-mannose + (alpha-D-mannosyl)2-beta-D-mannosyl-diacetylchitobiosyldiphosphodolichol → 2 H+ + 2 GDP + (alpha-D-Mannosyl)4-beta-D-mannosyl-diacetylchitobiosyldiphosphodolichol in the cytosol. GDP-mannose:glycolipid 1,2-alpha-D-mannosyltransferase; GDP-mannose:glycolipid 1,2-alpha-D-mannosyltransferase, encoded by B0361.8.
- (alpha-D-Mannosyl)4-beta-D-mannosyl-diacetylchitobiosyldiphosphodolichol + Dolichyl phosphate D-mannose → H+ + Dolichol phosphate + (alpha-D-Mannosyl)5-beta-D-mannosyl-diacetylchitobiosyldiphosphodolichol in the cytosol. dolichyl-phosphate-mannose-glycolipid alpha-mannosyltransferase (5man to 6man), encoded by K09E4.2.
- Dolichol phosphate + GDP-D-mannose ⇌ GDP + Dolichyl phosphate D-mannose in the cytosol. GDPmannose:dolichyl-phosphate O-beta-D-mannosyltransferase, encoded by dpm-1 or dpm-3.
- Dolichyl phosphate D-mannose + (alpha-D-Mannosyl)5-beta-D-mannosyl-diacetylchitobiosyldiphosphodolichol → H+ + Dolichol phosphate + (alpha-D-Mannosyl)6-beta-D-mannosyl-diacetylchitobiosyldiphosphodolichol in the cytosol. dolichyl-phosphate-mannose-glycolipid alpha-mannosyltransferase (6man to 7man), encoded by C14A4.3.
- Dolichol phosphate + UDPglucose → UDP + Dolichyl beta-D-glucosyl phosphate in the cytosol. UDPglucose:dolichyl-phosphate beta-D-glucosyltransferase, encoded by H43I07.3.
- (alpha-D-Mannosyl)8-beta-D-mannosyl-diacetylchitobiosyldiphosphodolichol + Dolichyl beta-D-glucosyl phosphate → H+ + Dolichol phosphate + alpha-D-Glucosyl-(alpha-D-mannosyl)8-beta-D-mannosyl-diacetylchitobiosyldiphosphodolichol in the cytosol. dolichyl-P-Glc:Man9GlcNAc2-PP-dolichol alpha-1,3-glucosyltransferase, encoded by C08B11.8.
- Dolichyl beta-D-glucosyl phosphate + alpha-D-Glucosyl-(alpha-D-mannosyl)8-beta-D-mannosyl-diacetylchitobiosyldiphosphodolichol → H+ + Dolichol phosphate + (alpha-D-Glucosyl)2-(alpha-D-mannosyl)8-beta-D-mannosyl-diacetylchitobiosyldiphosphodolichol in the cytosol. dolichyl-P-Glc:Glc1Man9GlcNAc2-PP-dolichol alpha-1,3-glucosyltransferase, encoded by C08H9.3.
- Dolichyl beta-D-glucosyl phosphate + (alpha-D-Glucosyl)2-(alpha-D-mannosyl)8-beta-D-mannosyl-diacetylchitobiosyldiphosphodolichol → H+ + Dolichol phosphate + (alpha-D-Glucosyl)3-(alpha-D-mannosyl)8-beta-D-mannosyl-diacetylchitobiosyldiphosphodolichol in the cytosol. dolichyl-P-Glc:Glc2Man9GlcNAc2-PP-dolichol alpha-1,2-glucosyltransferase, encoded by tag-179.
- Dolichyl phosphate D-mannose + (alpha-D-Mannosyl)6-beta-D-mannosyl-diacetylchitobiosyldiphosphodolichol → H+ + Dolichol phosphate + (alpha-D-Mannosyl)7-beta-D-mannosyl-diacetylchitobiosyldiphosphodolichol in the cytosol. dolichyl-phosphate-mannose-glycolipid alpha-mannosyltransferase (7man to 8man), encoded by ZC513.5.
- Dolichyl phosphate D-mannose + (alpha-D-Mannosyl)7-beta-D-mannosyl-diacetylchitobiosyldiphosphodolichol → H+ + Dolichol phosphate + (alpha-D-Mannosyl)8-beta-D-mannosyl-diacetylchitobiosyldiphosphodolichol in the cytosol. dolichyl-phosphate-mannose-glycolipid alpha-mannosyltransferase (8man to 9man), encoded by C14A4.3.
- H2O + (alpha-D-Glucosyl)3-(alpha-D-mannosyl)8-beta-D-mannosyl-diacetylchitobiosyl-L-asparagine (protein) → (alpha-D-Glucosyl)2-(alpha-D-mannosyl)8-beta-D-mannosyl-diacetylchitobiosyl-L-asparagine (protein) + D-Glucose in the cytosol. mannosyl-oligosaccharide glucosidase, encoded by mogs-1.
- H2O + (alpha-D-Glucosyl)2-(alpha-D-mannosyl)8-beta-D-mannosyl-diacetylchitobiosyl-L-asparagine (protein) → D-Glucose + (alpha-D-Glucosyl)-(alpha-D-mannosyl)8-beta-D-mannosyl-diacetylchitobiosyl-L-asparagine (protein) in the cytosol. glucan 1,3-alpha-glucosidase (acting on g2m8masn), encoded by aagr-3 or aagr-4.
- H2O + (alpha-D-Glucosyl)-(alpha-D-mannosyl)8-beta-D-mannosyl-diacetylchitobiosyl-L-asparagine (protein) → D-Glucose + (alpha-D-mannosyl)8-beta-D-mannosyl-diacetylchitobiosyl-L-asparagine (protein) in the cytosol. glucan 1,3-alpha-glucosidase (acting on g1m8masn), encoded by aagr-3 or aagr-4.
- 4 H2O + (alpha-D-mannosyl)8-beta-D-mannosyl-diacetylchitobiosyl-L-asparagine (protein) → (alpha-D-mannosyl)4-beta-D-mannosyl-diacetylchitobiosyl-L-asparagine (protein) + 4 D-Mannose in the cytosol. mannosyl-oligosaccharide 1,2-alpha-mannosidase, encoded by mans-1 or mans-2 or mans-3 or mans-4.
- UDP-N-acetyl-D-glucosamine + (alpha-D-mannosyl)4-beta-D-mannosyl-diacetylchitobiosyl-L-asparagine (protein) → H+ + UDP + (N-acetyl-D-glucosaminyl-(alpha-D-mannosyl)4-beta-D-mannosyl-diacetylchitobiosyl)-L-asparagine (protein) in the cytosol. alpha-1,3-mannosyl-glycoprotein 2-beta-N-acetylglucosaminyltransferase, encoded by gly-12 or gly-13 or gly-14.
- H2O + (N-acetyl-D-glucosaminyl-(alpha-D-mannosyl)4-beta-D-mannosyl-diacetylchitobiosyl)-L-asparagine (protein) → D-Mannose + M4Gn3 in the cytosol. mannosyl-oligosaccharide 1,3-1,6-alpha-mannosidase (acting on nm4masn), encoded by aman-2.
- H2O + M4Gn3 → D-Mannose + (N-acetyl-D-glucosaminyl-(alpha-D-mannosyl)2-beta-D-mannosyl-diacetylchitobiosyl)-L-asparagine (protein) in the cytosol. mannosyl-oligosaccharide 1,3-1,6-alpha-mannosidase (acting on nm3masn), encoded by aman-2.
- UDP-N-acetyl-D-glucosamine + (N-acetyl-D-glucosaminyl-(alpha-D-mannosyl)2-beta-D-mannosyl-diacetylchitobiosyl)-L-asparagine (protein) → H+ + UDP + ((N-acetyl-D-glucosaminyl)2-(alpha-D-mannosyl)2-beta-D-mannosyl-diacetylchitobiosyl)-L-asparagine (protein) in the cytosol. alpha-1,6-mannosyl-glycoprotein 2-beta-N-acetylglucosaminyltransferase, encoded by gly-20.
- ((N-acetyl-D-glucosaminyl)2-(alpha-D-mannosyl)2-beta-D-mannosyl-diacetylchitobiosyl)-L-asparagine (protein) + GDP-L-fucose → H+ + GDP + N4-{N-Acetyl-beta-D-glucosaminyl-(1,2)-alpha-D-mannosyl-(1,3)-[N-acetyl-beta-D-glucosaminyl-(1,2)-alpha-D-mannosyl-(1,6)]-beta-D-mannosyl-(1,4)-N-acetyl-beta-D-glucosaminyl-(1,4)-[alpha-L-fucosyl-(1,6)]-N-acetyl-beta-D-glucosaminyl}asparagine in the cytosol. glycoprotein 6-alpha-L-fucosyltransferase (acting on n2m2masn), encoded by fut-8.
- N4-{N-Acetyl-beta-D-glucosaminyl-(1,2)-alpha-D-mannosyl-(1,3)-[N-acetyl-beta-D-glucosaminyl-(1,2)-alpha-D-mannosyl-(1,6)]-beta-D-mannosyl-(1,4)-N-acetyl-beta-D-glucosaminyl-(1,4)-[alpha-L-fucosyl-(1,6)]-N-acetyl-beta-D-glucosaminyl}asparagine + 2 UDPgalactose → 2 H+ + 2 UDP + {[galactosyl-(1,4)-N-Acetyl-glucosaminyl-(1,2)-mannosyl-(1,3)-],[N-acetyl-glucosaminyl-(1,2)-mannosyl-(1,6)-]mannosyl-(1,4)-N-acetyl-glucosaminyl-(1,4)-[fucosyl-(1,6)]-N-acetyl-glucosaminyl}asparagine in the cytosol. UDP-galactose:N-acetyl-beta-D-glucosaminylglycopeptide beta-1,4-galactosyltransferase, encoded by bre-4.
- {[galactosyl-(1,4)-N-Acetyl-glucosaminyl-(1,2)-mannosyl-(1,3)-],[N-acetyl-glucosaminyl-(1,2)-mannosyl-(1,6)-]mannosyl-(1,4)-N-acetyl-glucosaminyl-(1,4)-[fucosyl-(1,6)]-N-acetyl-glucosaminyl}asparagine → in the cytosol. l2fn2m2masn demand, encoded by NA.
- H2O + (N-acetyl-D-glucosaminyl-(alpha-D-mannosyl)2-beta-D-mannosyl-diacetylchitobiosyl)-L-asparagine (protein) → N-Acetyl-D-glucosamine + MM in the cytosol. beta-N-acetylglucosaminidase (acting on nm2masn), encoded by hex-2 or hex-3 or hex-4 or hex-5.
- (N-acetyl-D-glucosaminyl-(alpha-D-mannosyl)2-beta-D-mannosyl-diacetylchitobiosyl)-L-asparagine (protein) + GDP-L-fucose → H+ + GDP + MGnFuc in the cytosol. glycoprotein 6-alpha-L-fucosyltransferase (acting on nm2masn), encoded by fut-8.
- H2O + MGnFuc → N-Acetyl-D-glucosamine + MMFuc in the cytosol. beta-N-acetylglucosaminidase (acting on fnm2masn), encoded by hex-2 or hex-3 or hex-4 or hex-5.
- H2O + M4Gn3 → M4Gn2 + N-Acetyl-D-glucosamine in the cytosol. beta-N-acetylglucosaminidase (acting on nm3masn), encoded by hex-2 or hex-3 or hex-4 or hex-5.